Cardiolipin Biosynthesis CL(22:6(4Z,7Z,10Z,13Z,16Z,19Z)/16:0/20:5(5Z,8Z,11Z,14Z,17Z)/18:4(6Z,9Z,12Z,15Z)) (SMP0314042)

Organism: Mus musculus
Category: Metabolite Pathway / Metabolic

Summary:
Cardiolipin (CL) is an important component of the inner mitochondrial membrane where it constitutes about 20% of the total lipid composition. It is essential for the optimal function of numerous enzymes that are involved in mitochondrial energy metabolism (Wikipedia). Cardiolipin biosynthesis occurs mainly in the mitochondria, but there also exists an alternative synthesis route for CDP-diacylglycerol that takes place in the endoplasmic reticulum. This second route may supplement this pathway. All membrane-localized enzymes are coloured dark green in the image. First, dihydroxyacetone phosphate (or glycerone phosphate) from glycolysis is used by the cytosolic enzyme glycerol-3-phosphate dehydrogenase [NAD(+)] to synthesize sn-glycerol 3-phosphate. Second, the mitochondrial outer membrane enzyme glycerol-3-phosphate acyltransferase esterifies an acyl-group to the sn-1 position of sn-glycerol 3-phosphate to form 1-acyl-sn-glycerol 3-phosphate (lysophosphatidic acid or LPA). Third, the enzyme 1-acyl-sn-glycerol-3-phosphate acyltransferase converts LPA into phosphatidic acid (PA or 1,2-diacyl-sn-glycerol 3-phosphate) by esterifying an acyl-group to the sn-2 position of the glycerol backbone. PA is then transferred to the inner mitochondrial membrane to continue cardiolipin synthesis. Fourth, magnesium-dependent phosphatidate cytidylyltransferase catalyzes the conversion of PA into CDP-diacylglycerol. Fifth, CDP-diacylglycerol--glycerol-3-phosphate 3-phosphatidyltransferase synthesizes phosphatidylglycerophosphate (PGP). Sixth, phosphatidylglycerophosphatase and protein-tyrosine phosphatase dephosphorylates PGP to form phosphatidylglycerol (PG). Last, cardiolipin synthase catalyzes the synthesis of cardiolipin by transferring a phosphatidyl group from a second CDP-diacylglycerol to PG. It requires a divalent metal cation cofactor.

Reactions among these elements:
1. Cytidine triphosphate + PA(22:6(4Z,7Z,10Z,13Z,16Z,19Z)/16:0) => Pyrophosphate + CDP-DG(22:6(4Z,7Z,10Z,13Z,16Z,19Z)/16:0); enzyme: Phosphatidate cytidylyltransferase 2 (Cds2)
2. Dihydroxyacetone phosphate + NADH => Glycerol 3-phosphate + NAD; enzyme: Glycerol-3-phosphate dehydrogenase [NAD(+)], cytoplasmic (Gpd1)
3. CDP-DG(22:6(4Z,7Z,10Z,13Z,16Z,19Z)/16:0) + Glycerol 3-phosphate => PGP(22:6(4Z,7Z,10Z,13Z,16Z,19Z)/16:0) + Cytidine monophosphate; enzyme: CDP-diacylglycerol--glycerol-3-phosphate 3-phosphatidyltransferase, mitochondrial (Pgs1)
4. Docosahexaenoyl-CoA + Glycerol 3-phosphate => Coenzyme A + LysoPA(22:6(4Z,7Z,10Z,13Z,16Z,19Z)/0:0); enzyme: Glycerol-3-phosphate acyltransferase (Gpam)

Proteins:
Glycerol-3-phosphate dehydrogenase [NAD(+)], cytoplasmic (Gpd1, P13707); Glycerol-3-phosphate dehydrogenase [NAD(+)], cytoplasmic (Gpd1, Q5DTS5); 1-Acyl-sn-glycerol-3-phosphate acyltransferase epsilon (Agpat5, Q9D1E8); 1-acyl-sn-glycerol-3-phosphate acyltransferase epsilon (Agpat5, Q8CGN6); Phosphatidate cytidylyltransferase 2 (Cds2, Q99L43); Phosphatidate cytidylyltransferase 2 (Cds2, Q6NSU1); CDP-diacylglycerol--glycerol-3-phosphate 3-phosphatidyltransferase, mitochondrial (Pgs1, Q8BHF7); CDP-diacylglycerol--glycerol-3-phosphate 3-phosphatidyltransferase, mitochondrial (Pgs1, Q8R4R7); Phosphatidylglycerophosphatase and protein-tyrosine phosphatase 1 (Ptpmt1, Q66GT5); Phosphatidylglycerophosphatase and protein-tyrosine phosphatase 1 (Ptpmt1, Q9D622); Glycerol-3-phosphate acyltransferase; Cardiolipin synthase

Genes in the diagram:
Gpam, Crls1

Metabolites:
CDP-DG(22:6(4Z,7Z,10Z,13Z,16Z,19Z)/16:0); Coenzyme A; Cytidine monophosphate; Cytidine triphosphate; Dihydroxyacetone phosphate; Docosahexaenoyl-CoA; Glycerol 3-phosphate; Hydrogen Ion; LysoPA(22:6(4Z,7Z,10Z,13Z,16Z,19Z)/0:0); NAD; NADH; PA(22:6(4Z,7Z,10Z,13Z,16Z,19Z)/16:0); PG(16:0/16:0); PGP(22:6(4Z,7Z,10Z,13Z,16Z,19Z)/16:0); Phosphate; Pyrophosphate; Water

References:
PMID 3027100, PMID 3755721, PMID 3015943, PMID 1721057, PMID 16682971, PMID 16141072